Starch and sucrose metabolism in Gardnerella vaginalis
Subsystem of 2702.164 (emmamglass/bacterialvaginosis_interactions), a genome-scale metabolic model of Gardnerella vaginalis. It holds 13 reactions and 15 genes.
The model file names no subsystems; reactions are grouped by the subsystem or pathway that their identifiers have in BiGG, VMH, KEGG or MetaCyc, so a group may be only a fragment of its pathway.
The model names genes by KEGG entries, such as cpf:CPF_1087. These are probably homologs, not this organism's own genes.

- Glucose-1-phosphate + Amylose ⇌ Starch + Phosphate in the cytosol. 1,4-alpha-D-Glucan:orthophosphate alpha-D-glucosyltransferase (EC 2.4.1.1), encoded by cpf:CPF_1087 or gvg:HMPREF0421_21227 or gvh:HMPREF9231_1311 or bvo:Pan97_03960 or gvg:HMPREF0421_20237 or gvh:HMPREF9231_0024 or gvg:HMPREF0421_21288 or gva:HMPREF0424_0610.
- Maltose + H2O ⇌ 2 ALPHA-D-GLUCOSE in the cytosol. maltose glucohydrolase (EC 3.2.1.20), encoded by gwc:GWCH70_0704.
- H2O + Sucrose ⇌ FRUCTOSE + ALPHA-D-GLUCOSE in the cytosol. R06088 (EC 3.2.1.20, 3.2.1.26, 3.2.1.48), encoded by gwc:GWCH70_0704 or asg:FB03_00225.
- Brachiose + H2O ⇌ beta-D-Glucose + ALPHA-D-GLUCOSE in the cytosol. Isomaltose 6-alpha-D-glucanohydrolase (EC 3.2.1.10), encoded by gvh:HMPREF9231_0082.
- CELB + H2O ⇌ 2 beta-D-Glucose in the cytosol. Cellobiose Glucohydrolase (EC 3.2.1.21), encoded by noa:BKM31_32915.
- H2O + Cellopentaose ⇌ beta-D-Glucose + Cellotetraose in the cytosol. 1,4-beta-D-Glucan glucohydrolase (EC 3.2.1.74), no gene assigned.
- H2O + Celloheptaose ⇌ beta-D-Glucose + Cellohexaose in the cytosol. 1,4-beta-D-Glucan glucohydrolase (EC 3.2.1.74), no gene assigned.
- Cellohexaose + H2O ⇌ Cellopentaose + ALPHA-D-GLUCOSE in the cytosol. 1,4-beta-D-Glucan glucohydrolase (EC 3.2.1.74), no gene assigned.
- ATP + FRUCTOSE ⇌ ADP + H+ + 6-O-phosphonato-beta-D-fructofuranose in the cytosol. Hexokinase (EC 2.7.1.1, 2.7.1.4), encoded by gvh:HMPREF9231_0350.
- D-Glucoside + H2O ⇌ D-Glucose + ROH in the cytosol. D-Glucoside glucohydrolase (EC 3.2.1.21), encoded by noa:BKM31_32915.
- beta-D-Glucose 1-phosphate ⇌ beta-D-Glucose 6-phosphate in the cytosol. beta-D-Glucose 1-phosphate 1,6-phosphomutase (EC 5.4.2.6), encoded by aarg:Aargi30884_05980.
- Maltose ⇌ TRHL in the cytosol. Maltose alpha-D-glucosylmutase (EC 5.4.99.16), encoded by gvg:HMPREF0421_20243.
- 6-Phosphosucrose + H2O ⇌ D-glucose-6-phosphate + D-Fructose in the cytosol. Beta-Fructofuranosidase (EC 3.2.1.26), encoded by asg:FB03_00225.